A KEGG organism pathway
Organism: Geodermatophilus obscurus (Prokaryotes > Bacteria > Actinomycetota > Geodermatophilus)
Projected from a reference pathway through KEGG orthologs, so not all of it need apply to this organism.

Reaction sequence 1 (genes listed for only part of it)
Step 1: Benzoate => (1R,6S)-1,6-Dihydroxycyclohexa-2,4-diene-1-carboxylate. Benzoate + NADH + H+ + Oxygen <=> (1R,6S)-1,6-Dihydroxycyclohexa-2,4-diene-1-carboxylate + NAD+ (R05621, EC 1.14.12.10). Catalysed by benzoate/toluate 1,2-dioxygenase subunit alpha: Gobs_1297; benzoate/toluate 1,2-dioxygenase subunit beta: Gobs_1298; benzoate/toluate 1,2-dioxygenase reductase component: Gobs_1299.
Step 2: (1R,6S)-1,6-Dihydroxycyclohexa-2,4-diene-1-carboxylate => Catechol. Reaction R00813. No gene is listed for this step.
Step 3: New starting compound: Toluate => cis-1,2-Dihydroxy-4-methylcyclohexa-3,5-diene-1-carboxylate. Toluate + Oxygen + NADH + H+ <=> cis-1,2-Dihydroxy-4-methylcyclohexa-3,5-diene-1-carboxylate + NAD+ (R05290, EC 1.14.12.-). Catalysed by benzoate/toluate 1,2-dioxygenase subunit alpha: Gobs_1297; benzoate/toluate 1,2-dioxygenase subunit beta: Gobs_1298; benzoate/toluate 1,2-dioxygenase reductase component: Gobs_1299.
Step 4: cis-1,2-Dihydroxy-4-methylcyclohexa-3,5-diene-1-carboxylate => 4-Methylcatechol. Reaction R05292. No gene is listed for this step.
Step 5: New starting compound: o-Toluate => 1,2-Dihydroxy-6-methylcyclohexa-3,5-dienecarboxylate. o-Toluate + Oxygen + NADH + H+ <=> 1,2-Dihydroxy-6-methylcyclohexa-3,5-dienecarboxylate + NAD+ (R05428, EC 1.14.12.-). Catalysed by benzoate/toluate 1,2-dioxygenase subunit alpha: Gobs_1297; benzoate/toluate 1,2-dioxygenase subunit beta: Gobs_1298; benzoate/toluate 1,2-dioxygenase reductase component: Gobs_1299.
Step 6: 1,2-Dihydroxy-6-methylcyclohexa-3,5-dienecarboxylate => 2,3-Dihydroxytoluene. Reaction R05314. No gene is listed for this step.
Step 7: New starting compound: m-Methylbenzoate => 1,6-Dihydroxy-5-methylcyclohexa-2,4-dienecarboxylate. m-Methylbenzoate + NADH + Oxygen + H+ <=> 1,6-Dihydroxy-5-methylcyclohexa-2,4-dienecarboxylate + NAD+ (R05665, EC 1.14.12.-). Catalysed by benzoate/toluate 1,2-dioxygenase subunit alpha: Gobs_1297; benzoate/toluate 1,2-dioxygenase subunit beta: Gobs_1298; benzoate/toluate 1,2-dioxygenase reductase component: Gobs_1299.
Step 8: 1,6-Dihydroxy-5-methylcyclohexa-2,4-dienecarboxylate => 2,3-Dihydroxytoluene. Reaction R05309. No gene is listed for this step.

Reaction sequence 2 (genes listed for only part of it)
Step 1: Catechol => cis,cis-Muconate. Catechol + Oxygen <=> cis,cis-Muconate (R00817, EC 1.13.11.1). Catalysed by catechol 1,2-dioxygenase: Gobs_1294.
Step 2: cis,cis-Muconate => (S)-5-Oxo-2,5-dihydrofuran-2-acetate. Reaction R06989. No gene is listed for this step.
Step 3: (S)-5-Oxo-2,5-dihydrofuran-2-acetate <=> 2-Oxo-2,3-dihydrofuran-5-acetate (R06990, EC 5.3.3.4). Catalysed by muconolactone D-isomerase: Gobs_1293.
Step 4: 2-Oxo-2,3-dihydrofuran-5-acetate => 3-Oxoadipate. 2-Oxo-2,3-dihydrofuran-5-acetate + H2O <=> 3-Oxoadipate (R02991, EC 3.1.1.24). Catalysed by 3-oxoadipate enol-lactonase: Gobs_2189.

Further reactions
- trans-Cinnamate => cis-3-(3-Carboxyethenyl)-3,5-cyclohexadiene-1,2-diol. trans-Cinnamate + Oxygen + NADH + H+ <=> cis-3-(3-Carboxyethenyl)-3,5-cyclohexadiene-1,2-diol + NAD+ (R06783, EC 1.14.12.19). Catalysed by 3-phenylpropionate/trans-cinnamate dioxygenase ferredoxin component: Gobs_2066.
- trans-3-Hydroxycinnamate => trans-2,3-Dihydroxycinnamate. trans-3-Hydroxycinnamate + Oxygen + NADH + H+ <=> trans-2,3-Dihydroxycinnamate + H2O + NAD+ (R06787, EC 1.14.13.127). Catalysed by 3-(3-hydroxy-phenyl)propionate hydroxylase: Gobs_1919, Gobs_4947.
- 2-Hydroxy-6-ketononatrienedioate => 2-Hydroxy-2,4-pentadienoate. 2-Hydroxy-6-ketononatrienedioate + H2O <=> 2-Hydroxy-2,4-pentadienoate + Fumarate (R06789, EC 3.7.1.14). Catalysed by 2-hydroxy-6-oxonona-2,4-dienedioate hydrolase: Gobs_1240.
- p-Tolualdehyde => Toluate. p-Tolualdehyde + NADP+ + H2O <=> Toluate + NADPH + H+ (R05289, EC 1.2.1.28). Catalysed by benzaldehyde dehydrogenase (NAD): Gobs_2192.
- 2-Methylbenzaldehyde => o-Toluate. 2-Methylbenzaldehyde + NADP+ + H2O <=> o-Toluate + NADPH + H+ (R05663, EC 1.2.1.28). Catalysed by benzaldehyde dehydrogenase (NAD): Gobs_2192.
- 3-Methylbenzaldehyde => m-Methylbenzoate. 3-Methylbenzaldehyde + NADP+ + H2O <=> m-Methylbenzoate + NADPH + H+ (R05664, EC 1.2.1.28). Catalysed by benzaldehyde dehydrogenase (NAD): Gobs_2192.
- Benzaldehyde => Benzoate. Benzaldehyde + NAD+ + H2O <=> Benzoate + NADH + H+ (R01419, EC 1.2.1.28). Catalysed by benzaldehyde dehydrogenase (NAD): Gobs_2192.
- Succinate + 2-Hydroxy-2,4-pentadienoate => 2-Hydroxy-6-oxonona-2,4-diene-1,9-dioate. 2-Hydroxy-2,4-pentadienoate + Succinate <=> 2-Hydroxy-6-oxonona-2,4-diene-1,9-dioate + H2O (R02603, EC 3.7.1.14). Catalysed by 2-hydroxy-6-oxonona-2,4-dienedioate hydrolase: Gobs_1240.
- 4-Methylcatechol => 3-Methyl-cis,cis-hexadienedioate. 4-Methylcatechol + Oxygen <=> 3-Methyl-cis,cis-hexadienedioate (R05299, EC 1.13.11.1). Catalysed by catechol 1,2-dioxygenase: Gobs_1294.
- Toluate => cis-1,2-Dihydroxy-4-methylcyclohexa-3,5-diene-1-carboxylate. Toluate + Oxygen + NADPH + H+ <=> cis-1,2-Dihydroxy-4-methylcyclohexa-3,5-diene-1-carboxylate + NADP+ (R05291, EC 1.14.12.-). Catalysed by benzoate/toluate 1,2-dioxygenase subunit alpha: Gobs_1297; benzoate/toluate 1,2-dioxygenase subunit beta: Gobs_1298; benzoate/toluate 1,2-dioxygenase reductase component: Gobs_1299.
- 3,4-Dihydroxybenzoate => 3-Carboxy-cis,cis-muconate. 3,4-Dihydroxybenzoate + Oxygen <=> 3-Carboxy-cis,cis-muconate (R01631, EC 1.13.11.3). Catalysed by protocatechuate 3,4-dioxygenase, alpha subunit: Gobs_2187; protocatechuate 3,4-dioxygenase, beta subunit: Gobs_2186.
- 3-Carboxy-cis,cis-muconate => 2-Carboxy-2,5-dihydro-5-oxofuran-2-acetate. 2-Carboxy-2,5-dihydro-5-oxofuran-2-acetate <=> 3-Carboxy-cis,cis-muconate (R03307, EC 5.5.1.2). Catalysed by 3-carboxy-cis,cis-muconate cycloisomerase: Gobs_2188.
- 2-Carboxy-2,5-dihydro-5-oxofuran-2-acetate => 2-Oxo-2,3-dihydrofuran-5-acetate. 2-Carboxy-2,5-dihydro-5-oxofuran-2-acetate <=> 2-Oxo-2,3-dihydrofuran-5-acetate + CO2 (R03470, EC 4.1.1.44). Catalysed by 4-carboxymuconolactone decarboxylase: Gobs_2190.
- 4-Hydroxybenzoate => 3,4-Dihydroxybenzoate. 4-Hydroxybenzoate + Oxygen + NADPH + H+ <=> 3,4-Dihydroxybenzoate + NADP+ + H2O (R01298, EC 1.14.13.2). Catalysed by p-hydroxybenzoate 3-monooxygenase: Gobs_2184.
- Benzoate => (1R,6S)-1,6-Dihydroxycyclohexa-2,4-diene-1-carboxylate. Benzoate + NADPH + H+ + Oxygen <=> (1R,6S)-1,6-Dihydroxycyclohexa-2,4-diene-1-carboxylate + NADP+ (R05622, EC 1.14.12.10). Catalysed by benzoate/toluate 1,2-dioxygenase subunit alpha: Gobs_1297; benzoate/toluate 1,2-dioxygenase subunit beta: Gobs_1298; benzoate/toluate 1,2-dioxygenase reductase component: Gobs_1299.
- 3-Hydroxybenzaldehyde => 3-Hydroxybenzoate. 3-Hydroxybenzaldehyde + NAD+ + H2O <=> 3-Hydroxybenzoate + NADH + H+ (R07667, EC 1.2.1.28). Catalysed by benzaldehyde dehydrogenase (NAD): Gobs_2192.
- Adipate semialdehyde => Adipate. Adipate semialdehyde + NADP+ + H2O <=> Adipate + NADPH + H+ (R05099, EC 1.2.1.4). Catalysed by NADP-dependent aldehyde dehydrogenase: Gobs_2395.
- 3-(3-Hydroxyphenyl)propanoic acid => 3-(2,3-Dihydroxyphenyl)propanoate. 3-(3-Hydroxyphenyl)propanoic acid + Oxygen + NADH + H+ <=> 3-(2,3-Dihydroxyphenyl)propanoate + H2O + NAD+ (R06786, EC 1.14.13.127). Catalysed by 3-(3-hydroxy-phenyl)propionate hydroxylase: Gobs_1919, Gobs_4947.
- Phenylpropanoate => cis-3-(Carboxy-ethyl)-3,5-cyclo-hexadiene-1,2-diol. Phenylpropanoate + Oxygen + NADH + H+ <=> cis-3-(Carboxy-ethyl)-3,5-cyclo-hexadiene-1,2-diol + NAD+ (R06782, EC 1.14.12.19). Catalysed by 3-phenylpropionate/trans-cinnamate dioxygenase ferredoxin component: Gobs_2066.
- 1-Hydroxymethylnaphthalene => 1-Naphthaldehyde. 1-Hydroxymethylnaphthalene + NAD+ <=> 1-Naphthaldehyde + NADH + H+ (R06917, EC 1.1.1.1). Catalysed by alcohol dehydrogenase, propanol-preferring: Gobs_3710, Gobs_4903.
- (2-Naphthyl)methanol => 2-Naphthaldehyde. (2-Naphthyl)methanol + NAD+ <=> 2-Naphthaldehyde + NADH + H+ (R06927, EC 1.1.1.1). Catalysed by alcohol dehydrogenase, propanol-preferring: Gobs_3710, Gobs_4903.
- 2-Fluorobenzoate => 6-Fluorocyclohexadiene-cis,cis-1,2-diol-1-carboxylate. 2-Fluorobenzoate + NADH + H+ + Oxygen <=> 6-Fluorocyclohexadiene-cis,cis-1,2-diol-1-carboxylate + NAD+ (R08101, EC 1.14.12.10). Catalysed by benzoate/toluate 1,2-dioxygenase subunit alpha: Gobs_1297; benzoate/toluate 1,2-dioxygenase subunit beta: Gobs_1298; benzoate/toluate 1,2-dioxygenase reductase component: Gobs_1299.
- 3-Fluorobenzoate => 5-Fluorocyclohexadiene-cis,cis-1,2-diol-1-carboxylate. 3-Fluorobenzoate + NADH + H+ + Oxygen <=> 5-Fluorocyclohexadiene-cis,cis-1,2-diol-1-carboxylate + NAD+ (R08109, EC 1.14.12.10). Catalysed by benzoate/toluate 1,2-dioxygenase subunit alpha: Gobs_1297; benzoate/toluate 1,2-dioxygenase subunit beta: Gobs_1298; benzoate/toluate 1,2-dioxygenase reductase component: Gobs_1299.
- 4-Fluorobenzoate => 4-Fluorocyclohexadiene-cis,cis-1,2-diol-1-carboxylate. 4-Fluorobenzoate + NADH + H+ + Oxygen <=> 4-Fluorocyclohexadiene-cis,cis-1,2-diol-1-carboxylate + NAD+ (R08110, EC 1.14.12.10). Catalysed by benzoate/toluate 1,2-dioxygenase subunit alpha: Gobs_1297; benzoate/toluate 1,2-dioxygenase subunit beta: Gobs_1298; benzoate/toluate 1,2-dioxygenase reductase component: Gobs_1299.

Name of this pathway: Degradation of aromatic compounds - Geodermatophilus obscurus
KEGG pathway gob01220
Class: Pathway map
